A KEGG organism pathway
Organism: Blattabacterium sp. (Blattella germanica) Bge (Prokaryotes > Bacteria > Bacteroidota > Blattabacterium)
Projected from a reference pathway through KEGG orthologs, so not all of it need apply to this organism.

## Genes
dnaQ (BLBBGE_531): DNA polymerase III subunit epsilon [K02342; EC 2.7.7.7]
dnaE (BLBBGE_312): DNA polymerase III subunit alpha [K02337; EC 2.7.7.7]
dnaX (BLBBGE_590): DNA polymerase III subunit gamma/tau [K02343; EC 2.7.7.7]
dnaN (BLBBGE_048): DNA polymerase III subunit beta [K02338; EC 2.7.7.7]
dnaB (BLBBGE_155): replicative DNA helicase [K02314; EC 5.6.2.3]
dnaG (BLBBGE_348): DNA primase [K02316; EC 2.7.7.101]
rnhA (BLBBGE_507): ribonuclease HI [K03469; EC 3.1.26.4]
ligA (BLBBGE_333): DNA ligase [K01972; EC 6.5.1.2]

Name of this pathway: DNA replication - Blattabacterium sp. (Blattella germanica) Bge
KEGG pathway bbl03030
Class: Genetic Information Processing > Replication and repair

A complex network of interacting proteins and enzymes is required for DNA replication. Generally, DNA replication follows a multistep enzymatic pathway. At the DNA replication fork, a DNA helicase (DnaB or MCM complex) precedes the DNA synthetic machinery and unwinds the duplex parental DNA in cooperation with the SSB or RPA. On the leading strand, replication occurs continuously in a 5 to 3 direction, whereas on the lagging strand, DNA replication occurs discontinuously by synthesis and joining of short Okazaki fragments. In prokaryotes, the leading strand replication apparatus consists of a DNA polymerase (pol III core), a sliding clamp (beta), and a clamp loader (gamma delta complex). The DNA primase (DnaG) is needed to form RNA primers. Normally, during replication of the lagging-strand DNA template, an RNA primer is removed either by an RNase H or by the 5 to 3 exonuclease activity of DNA pol I, and the DNA ligase joins the Okazaki fragments. In eukaryotes, three DNA polymerases (alpha, delta, and epsilon) have been identified. DNA primase forms a permanent complex with DNA polymerase alpha. PCNA and RFC function as a clamp and a clamp loader. FEN 1 and RNase H1 remove the RNA from the Okazaki fragments and DNA ligase I joins the DNA.
